One subsystem of AGORA2 Klebsiella pneumoniae subsp pneumoniae 12 3578, a genome-scale metabolic model of Klebsiella pneumoniae subsp pneumoniae 12 3578, version 2.01: 31 reactions and 52 genes.
Reactions are grouped by the subsystem they have in other AGORA2 strains.

reaction | equation | compartment | EC | gene rule | PMID
gluconate 2-dehydrogenase (acceptor) | FAD + D-gluconate -> 2-Dehydro-D-gluconate + FADH2 | cytoplasm | 1.1.99.3 | J175_RS0109090 or J175_RS0109095 or J175_RS0109085 | -
D-gluconate:NAPD oxidoreductase | D-gluconate + NADP+ <-> 2-Dehydro-D-gluconate + H+ + NADPH | cytoplasm | 1.1.1.215 | WP_004203012.1 | -
Deoxyribokinase | ATP + 2-deoxy-D-ribose -> 2-deoxy-D-ribose 5-phosphate(2-) + ADP + H+ | cytoplasm | 2.7.1.15 | J175_RS0104295 or J175_RS0103070 or WP_017899647.1 or WP_017899873.1 or J175_RS0109580 | -
2-Deoxy-D-ribose-5-phosphate acetaldehyde-lyase | 2-deoxy-D-ribose 5-phosphate(2-) <-> Acetaldehyde + Glyceraldehyde 3-phosphate | cytoplasm | 4.1.2.4 | J175_RS0125740 | -
Transaldolase | Glyceraldehyde 3-phosphate + Sedoheptulose 7-phosphate <-> D-Erythrose 4-phosphate + D-Fructose 6-phosphate | cytoplasm | 2.2.1.2 | 1306950.3.2234_41.peg or 1306950.3.3610_41.peg or 1306950.3.4996_41.peg | -
Sedoheptulose 1,7-bisphosphate D-glyceraldehyde-3-phosphate-lyase | Sedoheptulose 1,7-bisphosphate <-> Dihydroxyacetone phosphate + D-Erythrose 4-phosphate | cytoplasm | 4.1.2.13 | J175_RS0103075 or J175_RS0110965 or J175_RS0106825 | -
Transketolase | D-Erythrose 4-phosphate + D-xylulose 5-phosphate(2-) <-> D-Fructose 6-phosphate + Glyceraldehyde 3-phosphate | cytoplasm | 2.2.1.1 | 1306950.3.2170_42.peg or 1306950.3.3073_43.peg or 1306950.3.3074_44.peg or 1306950.3.3609_42.peg or 1306950.3.810_44.peg or 1306950.3.811_43.peg | -
D-xylulose-5-phosphate:thiamin diphosphate glycolaldehydetransferase | H+ + Thiamine diphosphate + D-xylulose 5-phosphate(2-) <-> alpha,beta-Dihydroxyethyl-ThDP + Glyceraldehyde 3-phosphate | cytoplasm | - | WP_004204827.1 | -
Transketolase | alpha-D-Ribose 5-phosphate + D-xylulose 5-phosphate(2-) <-> Glyceraldehyde 3-phosphate + Sedoheptulose 7-phosphate | cytoplasm | 2.2.1.1 | 1306950.3.2170_42.peg or 1306950.3.3073_43.peg or 1306950.3.3074_44.peg or 1306950.3.3609_42.peg or 1306950.3.810_44.peg or 1306950.3.811_43.peg | -
ATPSedoheptulose 7-phosphate 1-phosphotransferase | ATP + Sedoheptulose 7-phosphate -> ADP + H+ + Sedoheptulose 1,7-bisphosphate | cytoplasm | 2.7.1.11 | J175_RS0111520 or J175_RS0111360 | -
2-Deoxy-D-Ribose 1-Phosphate 1, 5-Phosphomutase Ec:5.4.2.7 | 2-Deoxy-D-ribose 1-phosphate <-> 2-deoxy-D-ribose 5-phosphate(2-) | cytoplasm | 5.4.2.7 | WP_004886536.1 or J175_RS0125730 or J175_RS0123155 | -
beta-D-Glucose-6-phosphateNADP+ 1-oxoreductase | beta-D-glucose 6-phosphate + NADP+ <-> 6-phospho-D-glucono-1,5-lactone + H+ + NADPH | cytoplasm | 1.1.1.49 | 1306950.3.3200_46.peg | -
6-Phosphogluconolactonase | 6-phospho-D-glucono-1,5-lactone + H2O -> 6-Phospho-D-gluconate + H+ | cytoplasm | 3.1.1.31 | 1306950.3.1836_32.peg | -
6-phosphogluconate dehydratase | 6-Phospho-D-gluconate -> 2-Dehydro-3-deoxy-D-gluconate 6-phosphate + H2O | cytoplasm | 4.2.1.12 | 1306950.3.3199_2.peg | -
2-dehydro-3-deoxy-phosphogluconate aldolase | 2-Dehydro-3-deoxy-D-gluconate 6-phosphate -> Glyceraldehyde 3-phosphate + Pyruvate | cytoplasm | 4.1.2.14 | - | -
Phosphogluconate Dehydrogenase | 6-Phospho-D-gluconate + NADP+ -> CO2 + NADPH + D-ribulose 5-phosphate(2-) | cytoplasm | 1.1.1.351, 1.1.1.44 | 1306950.3.2028_18.peg | -
Ribulose 5-Phosphate 3-Epimerase | D-ribulose 5-phosphate(2-) <-> D-xylulose 5-phosphate(2-) | cytoplasm | 5.1.3.1 | WP_004202179.1 or J175_RS0113170 | -
Ribose-5-Phosphate Isomerase | alpha-D-Ribose 5-phosphate <-> D-ribulose 5-phosphate(2-) | cytoplasm | 5.3.1.6 | 1306950.3.2179_39.peg | -
glucose 6-phosphate dehydrogenase | D-Glucose 6-phosphate + NADP+ -> 6-phospho-D-glucono-1,5-lactone + H+ + NADPH | cytoplasm | - | 1306950.3.3200_46.peg | -
Glucose dehydrogenase (ubiquinone-8 as acceptor), periplasmatic | D-glucose [periplasm] + H2O [periplasm] + Ubiquinone-8 [cytoplasm] -> D-gluconate [periplasm] + H+ [periplasm] + Ubiquinol-8 [cytoplasm] | several | - | - | -
Gluconate dehydratase | D-gluconate -> 2-Dehydro-3-deoxy-D-gluconate + H2O | cytoplasm | 4.2.1.39 | WP_017901471.1 | -
gluconokinase | ATP + D-gluconate -> 6-Phospho-D-gluconate + ADP + H+ | cytoplasm | 2.7.1.12 | WP_004202126.1 or J175_RS0113390 or J175_RS0113390 or WP_004202126.1 | -
beta-D-Glucose:quinone 1-oxoreductase (menaquinone) | beta D-glucose + Menaquinone 8 <-> Gluconolactone + Menaquinol 8 | cytoplasm | - | 1306950.3.4867_17.peg | -
beta-D-Glucose:quinone 1-oxoreductase (ubiquinone), irreversible | beta D-glucose + Ubiquinone-8 -> Gluconolactone + Ubiquinol-8 | cytoplasm | - | 1306950.3.4867_17.peg | -
ATP:Sedoheptulose 1-Phosphotransferase | Sedoheptulose + ATP <-> Sedoheptulose 1-phosphate + ADP + H+ | cytoplasm | 2.7.1.3 | J175_RS0128215 | -
Phosphopentomutase | alpha-D-Ribose 1-phosphate <-> alpha-D-Ribose 5-phosphate | cytoplasm | 5.4.2.-, 5.4.2.2, 5.4.2.7 | J175_RS0125730 or WP_004886536.1 or J175_RS0123155 | -
Phosphoribosylpyrophosphate Synthetase | ATP + alpha-D-Ribose 5-phosphate <-> AMP + H+ + 5-Phospho-alpha-D-ribose 1-diphosphate | cytoplasm | 2.7.6.1 | J175_RS0111745 or WP_002910407.1 or WP_004205575.1 | -
Ribokinase | ATP + D-ribose -> ADP + H+ + alpha-D-Ribose 5-phosphate | cytoplasm | 2.7.1.15 | J175_RS0104295 or WP_017899647.1 or WP_017899873.1 or J175_RS0109580 or J175_RS0103070 | -
D-Ribulokinase | ATP + D-ribulose -> ADP + H+ + D-ribulose 5-phosphate(2-) | cytoplasm | 2.7.1.47 | WP_017899348.1 or WP_017901200.1 or J175_RS0125335 or J175_RS0106835 or WP_004201581.1 or J175_RS0106815 | -
L-ribulokinase (L-ribulose) | ATP + L-Ribulose -> ADP + H+ + L-Ribulose 5-phosphate | cytoplasm | 2.7.1.16 | WP_017899348.1 or WP_017901200.1 or J175_RS0125335 | -
Xylulokinase | ATP + D-xylulose -> ADP + H+ + D-xylulose 5-phosphate(2-) | cytoplasm | 2.7.1.17 | J175_RS0106860 or J175_RS0123755 or J175_RS0114035 | -

Genes: J175_RS0109090, J175_RS0109095, J175_RS0109085, J175_RS0104295, J175_RS0103070, WP_017899647.1, WP_017899873.1, J175_RS0109580, J175_RS0125740, 1306950.3.3199_2.peg, J175_RS0103075, J175_RS0110965, J175_RS0106825, 1306950.3.3200_46.peg, WP_017901471.1, WP_004203012.1, 1306950.3.2028_18.peg, WP_004202126.1, J175_RS0113390, 1306950.3.4867_17.peg, J175_RS0128215, J175_RS0111520, J175_RS0111360, 1306950.3.1836_32.peg, J175_RS0125730, WP_004886536.1, J175_RS0123155, J175_RS0111745, WP_002910407.1, WP_004205575.1, WP_017899348.1, WP_017901200.1, J175_RS0125335, J175_RS0106835, WP_004201581.1, J175_RS0106815, WP_004202179.1, J175_RS0113170, 1306950.3.2179_39.peg, 1306950.3.2234_41.peg, 1306950.3.3610_41.peg, 1306950.3.4996_41.peg, WP_004204827.1, 1306950.3.2170_42.peg, 1306950.3.3073_43.peg, 1306950.3.3074_44.peg, 1306950.3.3609_42.peg, 1306950.3.810_44.peg, 1306950.3.811_43.peg, J175_RS0106860, J175_RS0123755, J175_RS0114035

Subsystem: Pentose phosphate pathway